Path2Models BMID000000140234: Arginine and proline metabolism
Organism: Variovorax paradoxus (strain S110)
49 reactions and 59 genes.
The model assigns no subsystems; reactions are grouped by the KEGG pathway of their KEGG reaction, so a group may be only a fragment of its pathway. Arrows are two-way because the pipeline did not curate directions.

reaction | equation | compartment | EC | gene rule | PMID
2-(Nomega-L-arginino)succinate arginine-lyase (fumarate-forming) | L-argininium(1+) + fumarate(2-) <=> (N(omega)-L-arginino)succinate(1-) | intracellular | 4.3.2.1 | Vapar_1361 | -
L-Citrulline:L-aspartate ligase (AMP-forming) | H(+) + diphosphate(3-) + AMP + (N(omega)-L-arginino)succinate(1-) <=> L-citrulline zwitterion + ATP + L-aspartate(1-) | intracellular | 6.3.4.5 | Vapar_3766 | -
N-acetyl-L-citrulline amidohydrolase | H2O + N-acetyl-L-citrullinate <=> L-citrulline zwitterion + acetate | intracellular | 3.5.1.16, 3.5.1.- | Vapar_0331 or Vapar_3755 | -
N2-Acetyl-L-ornithine amidohydrolase | H2O + N(2)-acetyl-L-ornithine zwitterion <=> L-ornithinium(1+) + acetate | intracellular | 3.5.1.14, 3.5.1.16 | Vapar_0331 or Vapar_3755 or Vapar_4231 | -
L-Arginine amidinohydrolase | H2O + L-argininium(1+) <=> L-ornithinium(1+) + urea | intracellular | 3.5.3.1 | Vapar_2768 or Vapar_4803 | -
N2-Acetyl-L-ornithine:L-glutamate N-acetyltransferase | L-ornithinium(1+) + N-acetyl-L-glutamate(2-) <=> N(2)-acetyl-L-ornithine zwitterion + L-glutamate | intracellular | 2.3.1.35 | Vapar_4231 or Vapar_0331 or Vapar_3755 | -
N2-Acetyl-L-ornithine:2-oxoglutarate aminotransferase | 2-oxoglutarate + N(2)-acetyl-L-ornithine zwitterion <=> 2-acetamido-5-oxopentanoate + L-glutamate | intracellular | 2.6.1.11 | Vapar_1452 | -
N-acetyl-L-glutamate-5-semialdehyde:NADP+ 5-oxidoreductase (phosphrylating) | H(+) + N-acetyl-L-gamma-glutamyl phosphate(3-) + NADPH <=> 2-acetamido-5-oxopentanoate + NADP(+) + phosphate | intracellular | 1.2.1.38 | Vapar_5193 | -
L-Glutamate:NADP+ oxidoreductase (deaminating) | H2O + NADP(+) + L-glutamate <=> H(+) + NH4(+) + 2-oxoglutarate + NADPH | intracellular | 1.4.1.13, 1.4.1.2, 1.4.1.3, 1.4.1.4 | Vapar_4808 or Vapar_0312 or Vapar_1153 or Vapar_5800 or Vapar_6360 | -
L-glutamate:NAD+ oxidoreductase (deaminating) | H2O + NAD(+) + L-glutamate <=> H(+) + NADH(2-) + NH4(+) + 2-oxoglutarate | intracellular | 1.4.1.2, 1.4.1.3, 1.4.1.4 | Vapar_4808 or Vapar_0312 or Vapar_1153 or Vapar_5800 or Vapar_6360 | -
L-Proline,2-oxoglutarate:oxygen oxidoreductase (4-hydroxylating) | CO(2) + succinate(2-) + trans-4-hydroxy-L-proline zwitterion <=> L-proline + 2-oxoglutarate + dioxygen | intracellular | 1.14.11.-, 1.14.11.2, 1.14.11.29 | Vapar_1302 or Vapar_3584 | -
L-erythro-4-hydroxyglutamate:2-oxoglutarate aminotransferase | 2-oxoglutarate + 4-hydroxy-L-glutamate(1-) <=> L-glutamate + D-4-hydroxy-2-oxoglutarate | intracellular | 2.6.1.1, 2.6.1.23 | Vapar_0312 or Vapar_5800 or Vapar_6360 or Vapar_4878 | -
D-Aspartate:2-oxoglutarate aminotransferase | 4-hydroxy-L-glutamate(1-) + oxaloacetate <=> D-4-hydroxy-2-oxoglutarate + D-aspartate(1-) | intracellular | 2.6.1.21 | Vapar_4878 or Vapar_0312 or Vapar_5800 or Vapar_6360 | -
D-4-Hydroxy-2-oxoglutarate glyoxylate-lyase | pyruvate + glyoxylate <=> D-4-hydroxy-2-oxoglutarate | intracellular | 4.1.1.3, 4.1.2.14, 4.1.3.16 | Vapar_3707 | -
L-Glutamate:ammonia ligase (ADP-forming) | H(+) + L-glutamine zwitterion + ADP + phosphate <=> NH4(+) + ATP + L-glutamate | intracellular | 6.3.1.2 | Vapar_1632 or Vapar_0137 or Vapar_4748 | -
L-Glutamine amidohydrolase | H2O + L-glutamine zwitterion <=> NH4(+) + L-glutamate | intracellular | 1.4.1.13, 1.4.7.1, 3.5.1.2, 3.5.1.38, 4.3.3.6, 6.3.5.4, 6.3.5.5 | Vapar_0137 or Vapar_4748 or Vapar_1632 | -
(S)-1-pyrroline-5-carboxylate:NAD+ oxidoreductase | 2 H2O + (S)-1-pyrroline-5-carboxylate + NAD(+) <=> H(+) + NADH(2-) + L-glutamate | intracellular | 1.5.1.-, 1.5.1.12 | Vapar_4810 | -
(S)-1-pyrroline-5-carboxylate:NADP+ oxidoreductase | 2 H2O + (S)-1-pyrroline-5-carboxylate + NADP(+) <=> H(+) + NADPH + L-glutamate | intracellular | 1.5.1.12 | Vapar_4810 | -
acetyl-CoA:L-glutamate N-acetyltransferase | H(+) + CoA + N-acetyl-L-glutamate(2-) <=> acetyl-CoA(4-) + L-glutamate | intracellular | 2.1.4.1, 2.3.1.1 | Vapar_2722 or Vapar_4231 | -
L-Glutamate 5-semialdehyde:NAD+ oxidoreductase | H2O + L-glutamic 5-semialdehyde zwitterion + NAD(+) <=> 2 H(+) + NADH(2-) + L-glutamate | intracellular | 1.5.1.12 | Vapar_4810 | -
ATP:L-glutamate 5-phosphotransferase | ATP + L-glutamate <=> L-gamma-glutamyl phosphate(2-) + ADP | intracellular | 2.7.2.11 | Vapar_4215 | -
L-glutamate-5-semialdehyde:NADP+ 5-oxidoreductase (phosphorylating) | H(+) + L-gamma-glutamyl phosphate(2-) + NADPH <=> L-glutamic 5-semialdehyde zwitterion + NADP(+) + phosphate | intracellular | 1.2.1.41 | Vapar_0425 | -
L-Proline:NADP+ 5-oxidoreductase | 2 H(+) + (S)-1-pyrroline-5-carboxylate + NADPH <=> L-proline + NADP(+) | intracellular | 1.5.1.2 | Vapar_5062 or Vapar_4810 | -
trans-4-Hydroxy-L-proline:NADP+ 5-oxidoreductase | H(+) + H(+) + NADPH + 1-pyrroline-3-hydroxy-5-carboxylate <=> NADP(+) + trans-4-hydroxy-L-proline zwitterion | intracellular | 1.5.1.12, 1.5.1.2 | Vapar_5062 | -
trans-4-Hydroxy-L-proline:NAD+ 5-oxidoreductase | H(+) + H(+) + NADH(2-) + 1-pyrroline-3-hydroxy-5-carboxylate <=> NAD(+) + trans-4-hydroxy-L-proline zwitterion | intracellular | 1.5.1.12, 1.5.1.2 | Vapar_5062 | -
trans-4-Hydroxy-L-proline 2-epimerase | cis-4-hydroxy-D-proline zwitterion <=> trans-4-hydroxy-L-proline zwitterion | intracellular | 5.1.1.8 | Vapar_5220 | -
trans-4-Hydroxy-L-proline:(acceptor) oxidoreductase | H(+) + FADH2 + 1-pyrroline-3-hydroxy-5-carboxylate <=> trans-4-hydroxy-L-proline zwitterion + FAD | intracellular | 1.5.-.-, 1.5.1.12, 1.5.99.8 | Vapar_5062 | -
L-Proline:NAD+ 5-oxidoreductase | H(+) + H(+) + NADH(2-) + (S)-1-pyrroline-5-carboxylate <=> L-proline + NAD(+) | intracellular | 1.5.1.2, 1.5.99.8 | Vapar_5062 or Vapar_4810 | -
L-1-Pyrroline-3-hydroxy-5-carboxylate:NAD+ oxidoreductase | 2 H2O + NAD(+) + 1-pyrroline-3-hydroxy-5-carboxylate <=> H(+) + NADH(2-) + 4-hydroxy-L-glutamate(1-) | intracellular | 1.5.1.-, 1.5.1.12 | Vapar_4810 | -
L-1-Pyrroline-3-hydroxy-5-carboxylate:NADP+ oxidoreductase | 2 H2O + NADP(+) + 1-pyrroline-3-hydroxy-5-carboxylate <=> H(+) + 4-hydroxy-L-glutamate(1-) + NADPH | intracellular | 1.5.1.12 | Vapar_4810 | -
L-erythro-4-Hydroxyglutamate:NAD+ oxidoreductase | H2O + L-4-hydroxyglutamate semialdehyde + NAD(+) <=> 2 H(+) + NADH(2-) + 4-hydroxy-L-glutamate(1-) | intracellular | 1.5.1.12, 1.5.99.8 | Vapar_4810 | -
4-aminobutanal:NAD+ 1-oxidoreductase | H2O + 4-ammoniobutanal + NAD(+) <=> 2 H(+) + NADH(2-) + 4-aminobutanoate | intracellular | 1.2.1.-, 1.2.1.19, 1.2.1.3 | Vapar_0310 or Vapar_1043 or Vapar_1651 or Vapar_1732 or Vapar_2344 or Vapar_5690 or Vapar_6271 | -
4-Aminobutyraldehyde:NAD+ oxidoreductase | H2O + 4-ammoniobutanal + NADP(+) <=> 2 H(+) + 4-aminobutanoate + NADPH | intracellular | 1.2.1.3 | Vapar_0310 or Vapar_1043 or Vapar_1651 or Vapar_1732 or Vapar_2344 or Vapar_5690 or Vapar_6271 | -
N4-Acetylaminobutanal:NAD+ oxidoreductase | 2 H(+) + NADH(2-) + 4-acetamidobutanoate <=> 4-acetamidobutanal + H2O + NAD(+) | intracellular | 1.2.1.3 | Vapar_0310 or Vapar_1043 or Vapar_1651 or Vapar_1732 or Vapar_2344 or Vapar_5690 or Vapar_6271 | -
L-proline:(acceptor) oxidoreductase | H(+) + AH2 + (S)-1-pyrroline-5-carboxylate <=> L-proline + an oxidized electron acceptor | intracellular | 1.5.99.8 | Vapar_4810 or Vapar_5062 | -
R00135 | H2O + a peptide <=> L-proline + a peptide | intracellular | 3.4.11.5 | Vapar_3058 | -
L-ornithine ammonia-lyase (cyclizing; L-proline-forming) | L-ornithinium(1+) <=> L-proline + NH4(+) | intracellular | 4.3.1.12 | Vapar_4424 or Vapar_4693 | -
Urea amidohydrolase | 2 H(+) + urea + H2O <=> CO(2) + 2 NH4(+) | intracellular | 3.5.1.5 | Vapar_4240 or Vapar_4242 or Vapar_4243 | -
S-adenosyl-L-methionine carboxy-lyase [(5-deoxy-5-adenosyl)(3-aminopropyl)methylsulfonium-forming] | H(+) + S-adenosyl-L-methionine <=> CO(2) + S-adenosylmethioninaminium | intracellular | 4.1.1.50 | Vapar_5260 | -
S-adenosylmethioninamine:putrescine 3-aminopropyltransferase | H(+) + spermidine(3+) + 5'-S-methyl-5'-thioadenosine <=> putrescine + S-adenosylmethioninaminium | intracellular | 2.5.1.16 | Vapar_5266 | -
S-adenosylmethioninamine:spermidine 3-aminopropyltransferase | H(+) + 5'-S-methyl-5'-thioadenosine + spermine(4+) <=> spermidine(3+) + S-adenosylmethioninaminium | intracellular | 2.5.1.16, 2.5.1.22 | Vapar_5266 | -
Agmatine amidinohydrolase | H2O + agmatinium(2+) <=> urea + putrescine | intracellular | 3.5.3.11 | Vapar_4700 | -
urea-1-carboxylate amidohydrolase | 3 H(+) + urea-1-carboxylate + H2O <=> 2 CO(2) + 2 NH4(+) | intracellular | 3.5.1.54 | Vapar_0265 | -
4-Guanidinobutanamide amidohydrolase | H2O + 4-guanidiniumylbutanamide(1+) <=> 4-guanidinobutanoic acid zwitterion + NH4(+) | intracellular | 3.5.1.4 | Vapar_0135 or Vapar_0825 or Vapar_0848 or Vapar_5248 | -
R07415 | gamma-L-glutamylputrescinium(1+) + H2O + dioxygen <=> gamma-glutamyl-gamma-aminobutyraldehyde + NH4(+) + hydrogen peroxide | intracellular | 1.4.3.- | Vapar_2011 | -
Creatinine iminohydrolase | H(+) + creatinine + H2O <=> NH4(+) + N-methylhydantoin | intracellular | 3.5.4.1, 3.5.4.21 | Vapar_2654 or Vapar_5141 | -
N-Methylimidazolidine-2,4-dione amidohydrolase (ATP-hydrolysing) | 2 H(+) + N-carbamoylsarcosinate + ADP + phosphate <=> N-methylhydantoin + 2 H2O + ATP | intracellular | 3.5.2.14 | Vapar_0802 or Vapar_0803 or Vapar_5965 or Vapar_5966 | -
ATP:N-acetyl-L-glutamate 5-phosphotransferase | ATP + N-acetyl-L-glutamate(2-) <=> N-acetyl-L-gamma-glutamyl phosphate(3-) + ADP | intracellular | 2.7.2.8 | Vapar_0773 | -
Creatinine amidohydrolase | creatinine + H2O <=> creatine zwitterion | intracellular | 3.5.2.10 | Vapar_0737 or Vapar_4757 or Vapar_5132 | -

Genes: Vapar_4240, Vapar_4242, Vapar_4243, Vapar_3766, Vapar_1361, Vapar_4808, Vapar_0312, Vapar_1153, Vapar_5800, Vapar_6360, Vapar_1632, Vapar_0137, Vapar_4748, Vapar_4810, Vapar_5266, Vapar_5260, Vapar_2768, Vapar_4803, Vapar_2722, Vapar_4231, Vapar_0773, Vapar_5193, Vapar_1452, Vapar_0331, Vapar_3755, Vapar_5062, Vapar_3058, Vapar_1302, Vapar_3584, Vapar_4878, Vapar_3707, Vapar_0802, Vapar_0803, Vapar_5965, Vapar_5966, Vapar_0135, Vapar_0825, Vapar_0848, Vapar_5248, Vapar_4700, Vapar_4215, Vapar_0425, Vapar_2011, Vapar_0310, Vapar_1043, Vapar_1651, Vapar_1732, Vapar_2344, Vapar_5690, Vapar_6271, Vapar_0265, Vapar_4424, Vapar_4693, Vapar_0737, Vapar_4757, Vapar_5132, Vapar_5220, Vapar_2654, Vapar_5141